Pathway: Fatty acid metabolism - Pelosinus sp. UFO1
KEGG pathway puf01212
Organism: Pelosinus sp. UFO1 (Prokaryotes > Bacteria > other Bacillota > Pelosinus)
The steps and any description are KEGG's general ones. This genome's genes are matched to them by orthology.
Class: Pathway map

Fatty acid biosynthesis, elongation (module M00083, complete in this genome):
1) Acetyl-[acyl-carrier protein] + Malonyl-[acyl-carrier protein] => Acetoacetyl-[acp]. Acetyl-[acyl-carrier protein] + Malonyl-[acyl-carrier protein] <=> Acetoacetyl-[acp] + CO2 + Acyl-carrier protein (R04355, EC 2.3.1.179). Catalysed by 3-oxoacyl-[acyl-carrier-protein] synthase II: UFO1_1148, UFO1_2068.
2) Acetoacetyl-[acp] => (3R)-3-Hydroxybutanoyl-[acyl-carrier protein]. (3R)-3-Hydroxybutanoyl-[acyl-carrier protein] + NADP+ <=> Acetoacetyl-[acp] + NADPH + H+ (R04533, EC 1.1.1.100). Catalysed by 3-oxoacyl-[acyl-carrier protein] reductase: UFO1_1421, UFO1_2065, UFO1_3687, UFO1_3728.
3) (3R)-3-Hydroxybutanoyl-[acyl-carrier protein] => But-2-enoyl-[acyl-carrier protein]. (3R)-3-Hydroxybutanoyl-[acyl-carrier protein] <=> But-2-enoyl-[acyl-carrier protein] + H2O (R04428, EC 4.2.1.59). Catalysed by 3-hydroxyacyl-[acyl-carrier-protein] dehydratase: UFO1_3284, UFO1_4224.
4) But-2-enoyl-[acyl-carrier protein] => Butyryl-[acp]. Butyryl-[acp] + NAD+ <=> But-2-enoyl-[acyl-carrier protein] + NADH + H+ (R04429, EC 1.3.1.9). Catalysed by enoyl-[acyl-carrier protein] reductase II: UFO1_0523, UFO1_2063.
5) Butyryl-[acp] + Malonyl-[acyl-carrier protein] => 3-Oxohexanoyl-[acp]. Butyryl-[acp] + Malonyl-[acyl-carrier protein] <=> 3-Oxohexanoyl-[acp] + CO2 + Acyl-carrier protein (R04952, EC 2.3.1.179). Catalysed by 3-oxoacyl-[acyl-carrier-protein] synthase II: UFO1_1148, UFO1_2068.
6) 3-Oxohexanoyl-[acp] => (3R)-3-Hydroxyhexanoyl-[acyl-carrier protein]. (3R)-3-Hydroxyhexanoyl-[acyl-carrier protein] + NADP+ <=> 3-Oxohexanoyl-[acp] + NADPH + H+ (R04953, EC 1.1.1.100). Catalysed by 3-oxoacyl-[acyl-carrier protein] reductase: UFO1_1421, UFO1_2065, UFO1_3687, UFO1_3728.
7) (3R)-3-Hydroxyhexanoyl-[acyl-carrier protein] => trans-Hex-2-enoyl-[acp]. (3R)-3-Hydroxyhexanoyl-[acyl-carrier protein] <=> trans-Hex-2-enoyl-[acp] + H2O (R04954, EC 4.2.1.59). Catalysed by 3-hydroxyacyl-[acyl-carrier-protein] dehydratase: UFO1_3284, UFO1_4224.
8) trans-Hex-2-enoyl-[acp] => Hexanoyl-[acp]. Hexanoyl-[acp] + NAD+ <=> trans-Hex-2-enoyl-[acp] + NADH + H+ (R04955, EC 1.3.1.9). Catalysed by enoyl-[acyl-carrier protein] reductase II: UFO1_0523, UFO1_2063.
9) Hexanoyl-[acp] + Malonyl-[acyl-carrier protein] => 3-Oxooctanoyl-[acp]. Hexanoyl-[acp] + Malonyl-[acyl-carrier protein] <=> 3-Oxooctanoyl-[acp] + CO2 + Acyl-carrier protein (R04957, EC 2.3.1.179). Catalysed by 3-oxoacyl-[acyl-carrier-protein] synthase II: UFO1_1148, UFO1_2068.
10) 3-Oxooctanoyl-[acp] => (3R)-3-Hydroxyoctanoyl-[acyl-carrier protein]. (3R)-3-Hydroxyoctanoyl-[acyl-carrier protein] + NADP+ <=> 3-Oxooctanoyl-[acp] + NADPH + H+ (R04536, EC 1.1.1.100). Catalysed by 3-oxoacyl-[acyl-carrier protein] reductase: UFO1_1421, UFO1_2065, UFO1_3687, UFO1_3728.
11) (3R)-3-Hydroxyoctanoyl-[acyl-carrier protein] => trans-Oct-2-enoyl-[acp]. (3R)-3-Hydroxyoctanoyl-[acyl-carrier protein] <=> trans-Oct-2-enoyl-[acp] + H2O (R04537, EC 4.2.1.59). Catalysed by 3-hydroxyacyl-[acyl-carrier-protein] dehydratase: UFO1_3284, UFO1_4224.
12) trans-Oct-2-enoyl-[acp] => Octanoyl-[acp]. Octanoyl-[acp] + NAD+ <=> trans-Oct-2-enoyl-[acp] + NADH + H+ (R04958, EC 1.3.1.9). Catalysed by enoyl-[acyl-carrier protein] reductase II: UFO1_0523, UFO1_2063.
13) Octanoyl-[acp] + Malonyl-[acyl-carrier protein] => 3-Oxodecanoyl-[acp]. Octanoyl-[acp] + Malonyl-[acyl-carrier protein] <=> 3-Oxodecanoyl-[acp] + CO2 + Acyl-carrier protein (R04960, EC 2.3.1.179). Catalysed by 3-oxoacyl-[acyl-carrier-protein] synthase II: UFO1_1148, UFO1_2068.
14) 3-Oxodecanoyl-[acp] => (3R)-3-Hydroxydecanoyl-[acyl-carrier protein]. (3R)-3-Hydroxydecanoyl-[acyl-carrier protein] + NADP+ <=> 3-Oxodecanoyl-[acp] + NADPH (R04534, EC 1.1.1.100). Catalysed by 3-oxoacyl-[acyl-carrier protein] reductase: UFO1_1421, UFO1_2065, UFO1_3687, UFO1_3728.
15) (3R)-3-Hydroxydecanoyl-[acyl-carrier protein] => trans-Dec-2-enoyl-[acp]. (3R)-3-Hydroxydecanoyl-[acyl-carrier protein] <=> trans-Dec-2-enoyl-[acp] + H2O (R04535, EC 4.2.1.59). Catalysed by 3-hydroxyacyl-[acyl-carrier-protein] dehydratase: UFO1_3284, UFO1_4224.
16) trans-Dec-2-enoyl-[acp] => Decanoyl-[acp]. Decanoyl-[acp] + NAD+ <=> trans-Dec-2-enoyl-[acp] + NADH + H+ (R04961, EC 1.3.1.9). Catalysed by enoyl-[acyl-carrier protein] reductase II: UFO1_0523, UFO1_2063.
17) Decanoyl-[acp] + Malonyl-[acyl-carrier protein] => 3-Oxododecanoyl-[acp]. Decanoyl-[acp] + Malonyl-[acyl-carrier protein] <=> 3-Oxododecanoyl-[acp] + CO2 + Acyl-carrier protein (R04963, EC 2.3.1.179). Catalysed by 3-oxoacyl-[acyl-carrier-protein] synthase II: UFO1_1148, UFO1_2068.
18) 3-Oxododecanoyl-[acp] => (3R)-3-Hydroxydodecanoyl-[acyl-carrier protein]. (3R)-3-Hydroxydodecanoyl-[acyl-carrier protein] + NADP+ <=> 3-Oxododecanoyl-[acp] + NADPH + H+ (R04964, EC 1.1.1.100). Catalysed by 3-oxoacyl-[acyl-carrier protein] reductase: UFO1_1421, UFO1_2065, UFO1_3687, UFO1_3728.
19) (3R)-3-Hydroxydodecanoyl-[acyl-carrier protein] => trans-Dodec-2-enoyl-[acp]. (3R)-3-Hydroxydodecanoyl-[acyl-carrier protein] <=> trans-Dodec-2-enoyl-[acp] + H2O (R04965, EC 4.2.1.59). Catalysed by 3-hydroxyacyl-[acyl-carrier-protein] dehydratase: UFO1_3284, UFO1_4224.
20) trans-Dodec-2-enoyl-[acp] => Dodecanoyl-[acyl-carrier protein]. Dodecanoyl-[acyl-carrier protein] + NAD+ <=> trans-Dodec-2-enoyl-[acp] + NADH + H+ (R04724, EC 1.3.1.9). Catalysed by enoyl-[acyl-carrier protein] reductase II: UFO1_0523, UFO1_2063.
21) Dodecanoyl-[acyl-carrier protein] + Malonyl-[acyl-carrier protein] => 3-Oxotetradecanoyl-[acp]. Dodecanoyl-[acyl-carrier protein] + Malonyl-[acyl-carrier protein] <=> 3-Oxotetradecanoyl-[acp] + CO2 + Acyl-carrier protein (R04726, EC 2.3.1.179). Catalysed by 3-oxoacyl-[acyl-carrier-protein] synthase II: UFO1_1148, UFO1_2068.
22) 3-Oxotetradecanoyl-[acp] => (3R)-3-Hydroxytetradecanoyl-[acyl-carrier protein]. (3R)-3-Hydroxytetradecanoyl-[acyl-carrier protein] + NADP+ <=> 3-Oxotetradecanoyl-[acp] + NADPH + H+ (R04566, EC 1.1.1.100). Catalysed by 3-oxoacyl-[acyl-carrier protein] reductase: UFO1_1421, UFO1_2065, UFO1_3687, UFO1_3728.
23) (3R)-3-Hydroxytetradecanoyl-[acyl-carrier protein] => trans-Tetradec-2-enoyl-[acp]. (3R)-3-Hydroxytetradecanoyl-[acyl-carrier protein] <=> trans-Tetradec-2-enoyl-[acp] + H2O (R04568, EC 4.2.1.59). Catalysed by 3-hydroxyacyl-[acyl-carrier-protein] dehydratase: UFO1_3284, UFO1_4224.
24) trans-Tetradec-2-enoyl-[acp] => Tetradecanoyl-[acp]. Tetradecanoyl-[acp] + NAD+ <=> trans-Tetradec-2-enoyl-[acp] + NADH + H+ (R04966, EC 1.3.1.9). Catalysed by enoyl-[acyl-carrier protein] reductase II: UFO1_0523, UFO1_2063.
25) Tetradecanoyl-[acp] + Malonyl-[acyl-carrier protein] => 3-Oxohexadecanoyl-[acp]. Tetradecanoyl-[acp] + Malonyl-[acyl-carrier protein] <=> 3-Oxohexadecanoyl-[acp] + CO2 + Acyl-carrier protein (R04968, EC 2.3.1.179). Catalysed by 3-oxoacyl-[acyl-carrier-protein] synthase II: UFO1_1148, UFO1_2068.
26) 3-Oxohexadecanoyl-[acp] => (3R)-3-Hydroxypalmitoyl-[acyl-carrier protein]. (3R)-3-Hydroxypalmitoyl-[acyl-carrier protein] + NADP+ <=> 3-Oxohexadecanoyl-[acp] + NADPH + H+ (R04543, EC 1.1.1.100). Catalysed by 3-oxoacyl-[acyl-carrier protein] reductase: UFO1_1421, UFO1_2065, UFO1_3687, UFO1_3728.
27) (3R)-3-Hydroxypalmitoyl-[acyl-carrier protein] => trans-Hexadec-2-enoyl-[acp]. (3R)-3-Hydroxypalmitoyl-[acyl-carrier protein] <=> trans-Hexadec-2-enoyl-[acp] + H2O (R04544, EC 4.2.1.59). Catalysed by 3-hydroxyacyl-[acyl-carrier-protein] dehydratase: UFO1_3284, UFO1_4224.
28) trans-Hexadec-2-enoyl-[acp] => Hexadecanoyl-[acp]. Hexadecanoyl-[acp] + NAD+ <=> trans-Hexadec-2-enoyl-[acp] + NADH + H+ (R04969, EC 1.3.1.9). Catalysed by enoyl-[acyl-carrier protein] reductase II: UFO1_0523, UFO1_2063.

Fatty acid biosynthesis, initiation (module M00082, partly present):
1) Acetyl-CoA => Malonyl-CoA. ATP + Acetyl-CoA + HCO3- <=> ADP + Orthophosphate + Malonyl-CoA (R00742, EC 6.4.1.2). Catalysed by acetyl-CoA carboxylase, biotin carboxylase subunit: UFO1_2729, UFO1_4066; acetyl-CoA carboxylase biotin carboxyl carrier protein: UFO1_2732.
2) Malonyl-CoA => Malonyl-[acyl-carrier protein]. Malonyl-CoA + Acyl-carrier protein <=> CoA + Malonyl-[acyl-carrier protein] (R01626, EC 2.3.1.39). Catalysed by [acyl-carrier-protein] S-malonyltransferase: UFO1_2064.
3) From the substrate of step 1: Acetyl-CoA => Acetyl-[acyl-carrier protein]. Reaction R01624. No gene is listed for this step.
4) Acetyl-[acyl-carrier protein] + Malonyl-[acyl-carrier protein] => Acetoacetyl-[acp]. Reaction R04355 (UFO1_1148, UFO1_2068), as in step 1 of module M00083.
* Alternative to steps 3-4: Acetyl-CoA + Malonyl-[acyl-carrier protein] => Acetoacetyl-[acp]. Acetyl-CoA + Malonyl-[acyl-carrier protein] <=> Acetoacetyl-[acp] + CoA + CO2 (R10707, EC 2.3.1.180). Catalysed by 3-oxoacyl-[acyl-carrier-protein] synthase III: UFO1_2062, UFO1_3275, UFO1_4176.

Further reactions:
* Hexanoyl-CoA => trans-Hex-2-enoyl-CoA. Hexanoyl-CoA + FAD <=> trans-Hex-2-enoyl-CoA + FADH2 (R04751, EC 1.3.8.1). Catalysed by butyryl-CoA dehydrogenase: UFO1_3172, UFO1_3313.
* 3-Oxohexanoyl-CoA <=> Butanoyl-CoA + Acetyl-CoA. Acetyl-CoA + Butanoyl-CoA <=> CoA + 3-Oxohexanoyl-CoA (R01177, EC 2.3.1.9). Catalysed by acetyl-CoA C-acetyltransferase: UFO1_0207, UFO1_3093, UFO1_3282, UFO1_3314, UFO1_3688.
* Butanoyl-CoA <=> Crotonoyl-CoA. Butanoyl-CoA + FAD <=> FADH2 + Crotonoyl-CoA (R01175, EC 1.3.8.1). Catalysed by butyryl-CoA dehydrogenase: UFO1_3172, UFO1_3313.
* Acetoacetyl-CoA <=> Acetyl-CoA. 2 Acetyl-CoA <=> CoA + Acetoacetyl-CoA (R00238, EC 2.3.1.9). Catalysed by acetyl-CoA C-acetyltransferase: UFO1_0207, UFO1_3093, UFO1_3282, UFO1_3314, UFO1_3688.
* Hexadecanoic acid => Palmitoyl-CoA. ATP + Hexadecanoic acid + CoA <=> AMP + Palmitoyl-CoA + Diphosphate (R01280, EC 6.2.1.3). Catalysed by long-chain-fatty-acid---CoA ligase: UFO1_4439.
* Hexadecanoyl-[acp] => 3-Oxostearoyl-[acp]. Hexadecanoyl-[acp] + Malonyl-[acyl-carrier protein] <=> 3-Oxostearoyl-[acp] + Acyl-carrier protein + CO2 (R07762, EC 2.3.1.179). Catalysed by 3-oxoacyl-[acyl-carrier-protein] synthase II: UFO1_1148, UFO1_2068.
* 3-Oxostearoyl-[acp] => (3R)-3-Hydroxyoctadecanoyl-[acyl-carrier protein]. 3-Oxostearoyl-[acp] + NADPH + H+ <=> (3R)-3-Hydroxyoctadecanoyl-[acyl-carrier protein] + NADP+ (R07763, EC 1.1.1.100). Catalysed by 3-oxoacyl-[acyl-carrier protein] reductase: UFO1_1421, UFO1_2065, UFO1_3687, UFO1_3728.
* (3R)-3-Hydroxyoctadecanoyl-[acyl-carrier protein] => (2E)-Octadecenoyl-[acp]. (3R)-3-Hydroxyoctadecanoyl-[acyl-carrier protein] <=> (2E)-Octadecenoyl-[acp] + H2O (R07764, EC 2.3.1.-, 4.2.1.-). Catalysed by 3-hydroxyacyl-[acyl-carrier-protein] dehydratase: UFO1_3284, UFO1_4224.
* (2E)-Octadecenoyl-[acp] => Octadecanoyl-[acyl-carrier protein]. (2E)-Octadecenoyl-[acp] + NADH + H+ <=> Octadecanoyl-[acyl-carrier protein] + NAD+ (R07765, EC 1.3.1.9). Catalysed by enoyl-[acyl-carrier protein] reductase II: UFO1_0523, UFO1_2063.

Modules complete in this genome:
* beta-Oxidation, acyl-CoA synthesis (M00086)
* Fatty acid biosynthesis, elongation (M00083)
